One subsystem of Subdoligranulum_variabile_DSM_15176_fna_assembly_RAST_fbamodel_SEED_model (hzauzqy/Exogenous-Nutrients), a genome-scale metabolic model of Subdoligranulum variabile DSM 15176: 3 reactions and 8 genes.
The model file names no subsystems; reactions are grouped by the subsystem or pathway that their identifiers have in BiGG, VMH, KEGG or MetaCyc, so a group may be only a fragment of its pathway.

- CoA + NAD + Acetaldehyde <=> H+ + Acetyl-CoA + NADH in the cytosol_0. acetaldehyde:NAD+ oxidoreductase (CoA-acetylating) (EC 1.2.1.10), encoded by COBRAProtein14 [Subdoligranulum_variabile_DSM_15176.fna_assembly.RAST.CDS.3091] or COBRAProtein15 [Subdoligranulum_variabile_DSM_15176.fna_assembly.RAST.CDS.3124].
- Pyruvate + Acetaldehyde <=> 4-Hydroxy-2-oxovalerate in the cytosol_0. 4 hydroxy 2 oxopentanoate pyruvate lyase acetaldehyde forming (EC 4.1.3.39), encoded by COBRAProtein576 [Subdoligranulum_variabile_DSM_15176.fna_assembly.RAST.CDS.2884].
- 2-Oxoglutarate + L-Phenylalanine <=> L-Glutamate + Phenylpyruvate in the cytosol_0. L-Phenylalanine:2-oxoglutarate aminotransferase (EC 2.6.1.1, 2.6.1.5, 2.6.1.57), encoded by COBRAProtein360 [Subdoligranulum_variabile_DSM_15176.fna_assembly.RAST.CDS.209] or COBRAProtein177 [Subdoligranulum_variabile_DSM_15176.fna_assembly.RAST.CDS.1454] or COBRAProtein362 [Subdoligranulum_variabile_DSM_15176.fna_assembly.RAST.CDS.2974] or COBRAProtein359 [Subdoligranulum_variabile_DSM_15176.fna_assembly.RAST.CDS.2078] or COBRAProtein361 [Subdoligranulum_variabile_DSM_15176.fna_assembly.RAST.CDS.2696] or COBRAProtein360 [Subdoligranulum_variabile_DSM_15176.fna_assembly.RAST.CDS.209].

Subsystem: Phenylalanine metabolism